93061.132 (emmamglass/PATHGENN): Aminobenzoate degradation
Organism: Staphylococcus aureus subsp. aureus NCTC 8325
4 reactions and 5 genes.
The model file names no subsystems; reactions are grouped by the subsystem or pathway that their identifiers have in BiGG, VMH, KEGG or MetaCyc, so a group may be only a fragment of its pathway.
The model names genes by KEGG entries, such as sav:SAV0929. These are probably homologs, not this organism's own genes.

- 4-Nitrophenyl phosphate + H2O <-> PNP + Phosphate in the cytosol. 4-Nitrophenylphosphatase (EC 3.1.3.1, 3.1.3.2, 3.1.3.41), encoded by sav:SAV0929.
- o-Nitrobenzoate + 2 NADPH + 2 H+ <-> o-Hydroxylaminobenzoate + H2O + 2 NADP in the cytosol. rxn07541 (EC 1.7.1.-), encoded by ag:BAF56676.
- Benzamide + H2O -> NH3 + Benzoate in the cytosol. Acylamide aminohydrolase (EC 3.5.1.4), encoded by lagg:B0E33_10030 or vei:Veis_0353.
- Benzoyl phosphate + H2O -> Phosphate + H+ + Benzoate in the cytosol. Benzoyl phosphate phosphohydrolase (EC 3.6.1.7), encoded by sau:SA1236.

Genes: sav:SAV0929, ag:BAF56676, lagg:B0E33_10030, vei:Veis_0353, sau:SA1236